Heme synthesis in Acinetobacter baumannii Naval 17
Subsystem of AGORA2 Acinetobacter baumannii Naval 17, a genome-scale metabolic model of Acinetobacter baumannii Naval 17, version 2.01. It holds 9 reactions and 8 genes.

1. Ferrochelatase, Cytosol (FCLTc)
   Fe2+ + Protoporphyrin -> 2 H+ + Protoheme  (cytosol)
   Genes: ACINNAV7_RS12860

2. Heme O synthase (HEMEOS), EC 2.5.1.-
   Farnesyl diphosphate + H2O + Protoheme -> Heme O + Diphosphate  (cytosol)
   Genes: ACINNAV7_RS18225

3. glutamate-1-semialdehyde aminotransferase (G1SAT), EC 5.4.3.8
   L-Glutamate 1-semialdehyde <-> 5-Amino-4-oxopentanoate  (cytosol)
   Genes: ACINNAV7_RS06205

4. Porphobilinogen Synthase (PPBNGS), EC 4.2.1.24
   2 5-Amino-4-oxopentanoate -> 2 H2O + H+ + Porphobilinogen  (cytosol)
   Genes: ACINNAV7_RS15275

5. Hydroxymethylbilane Synthase (HMBS), EC 2.5.1.61, 4.3.1.8
   H2O + 4 Porphobilinogen -> Hydroxymethylbilane + 4 Ammonium  (cytosol)
   Genes: ACINNAV7_RS12275

6. Uroporphyrinogen-Iii Synthase (UPP3S), EC 4.2.1.75
   Hydroxymethylbilane -> H2O + Uroporphyrinogen III  (cytosol)
   Genes: ACINNAV7_RS12280

7. Uroporphyrinogen Decarboxylase (Uroporphyrinogen Iii) (UPPDC1), EC 4.1.1.37
   4 H+ + Uroporphyrinogen III -> 4 CO2 + Coproporphyrinogen III  (cytosol)
   Genes: ACINNAV7_RS06690

8. Coproporphyrinogen Oxidase (O2 Required) (CPPPGO), EC 1.3.3.3
   Coproporphyrinogen III + 2 H+ + O2 -> 2 CO2 + 2 H2O + Protoporphyrinogen IX  (cytosol)
   Genes: ACINNAV7_RS08885

9. uroporphyrinogen decarboxylase (uroporphyrinogen I) (UPPDC2b), EC 4.1.1.37
   UroporphyrinogenI + 4 H+ -> 4 CO2 + Coproporphyrinogen I  (cytosol)
   Genes: ACINNAV7_RS06690